One subsystem of AUG15_reduced_model_CF_ZeLa_P8_Bio144 (LewisLabUCSD/iCHO3K), a genome-scale metabolic model of an organism or community that the file does not name: 47 reactions and 98 genes.

1. Lactosylceramide 4-alpha-galactosyltransferase
   galactosyl glucosyl ceramide + udpgalactose -> H+ + udp c9h11n2o12p2 + trihexosyl ceramide  (cytosol)
   Genes: A4galt

2. Arylsulfatase A
   h2o + sulfatide galactocerebroside -> H+ + sulfate + d-galactosyl-n-acylsphingosine  (lysosome)
   Genes: Arsa

3. Galactocerebrosidase
   h2o + d-galactosyl-n-acylsphingosine -> d-galactose + n-acylsphingosine  (lysosome)
   Genes: Galc

4. N-acylsphingosine amidohydrolase
   h2o + n-acylsphingosine -> rtotal c + sphingosine cytosol  (lysosome)
   Genes: Asah1

5. UDP-GlcNac:Betagal Beta-1, 3-N-Acetylglucosaminyltransferase 3, Golgi Apparatus
   udpgalactose + d-glucosyl-n-acylsphingosine -> H+ + udp c9h11n2o12p2 + galactosyl glucosyl ceramide  (Golgi apparatus)
   Genes: B3gnt3

6. Lactosylceramide alpha-2,3-sialyltransferase, Golgi apparatus
   galactosyl glucosyl ceramide + cmp-n-acetylneuraminate -> H+ + cmp c9h12n3o8p + alpha-n-acetylneuraminosyl-(2->3)-beta-d-galactosyl-(1->4)-beta-d-glucosylceramide(1-); gm3  (Golgi apparatus)
   Genes: St3gal5

7. Beta-galactoside alpha-2,3-sialyltransferase
   cmp-n-acetylneuraminate + alpha-n-acetylneuraminosyl-(2->3)-beta-d-galactosyl-(1->4)-beta-d-glucosylceramide(1-); gm3 -> H+ + cmp c9h12n3o8p + gd3  (Golgi apparatus)
   Genes: St8sia1

8. Ganglioside O-acetylation
   acetyl-coa + gd3 -> CoA + 9-o-acetylated gd3  (Golgi apparatus)
   Genes: Slc33a1

9. Beta-Galactosidase, Lysosomal
   h2o + gd1b -> d-galactose + gd2  (lysosome)
   Genes: Glb1

10. Hexosaminidase A, Lysosomal
   h2o + gd2 -> n-acetyl-d-galactosamine + gd3  (lysosome)
   Genes: (Hexa and LOC100756663) or LOC100756951 or LOC100766960

11. Ganglioside O-acetylation
   acetyl-coa + gd3 -> CoA + 9-o-acetylated gd3  (cytosol)
   Genes: Slc33a1

12. galactosidase, alpha
   h2o + digalactosylceramide -> d-galactose + d-galactosyl-n-acylsphingosine  (lysosome)
   Genes: Gla

13. HMR 0765
   d-glucosyl-n-acylsphingosine + udpgalactose -> H+ + udp c9h11n2o12p2 + galactosyl glucosyl ceramide  (endoplasmic reticulum)
   Genes: Glt8d1 or B4galt7 or Pigv or Pigb or Pomgnt1 or B4galt1 or Uggt2 or Galntl5 or Galnt7 or B4galt2 or A4gnt or B4galt6 or Glt8d2 or B4galt4 or LOC100760777 or Stt3a or Uggt1 or B4galnt3 or Pigm or Ogt or Gbgt1 or B3gnt7 or B4galt5 or B4galt3 or B3galt2 or B3galnt2 or Poglut1 or Stt3b or B4galnt2 or Mgat5b or B3gnt2 or B3galt1 or Fut9 or Fut10 or B3gntl1 or B3gnt4 or B3gnt5 or B3gnt8 or B3gnt3 or Fut7 or B3galt5 or B3glct or Fut4 or Fut11 or B3gnt6 or LOC100761532 or Mgat4d or B3gnt9 or Alg1

14. Sialidase, Lysosomal (Neu1)
   h2o + alpha-n-acetylneuraminosyl-(2->3)-beta-d-galactosyl-(1->4)-beta-d-glucosylceramide(1-); gm3 -> n-acetylneuraminate + galactosyl glucosyl ceramide  (lysosome)
   Genes: Glb1 and Neu1 and Ctsa and Galns

15. Beta-galactosidase
   h2o + galactosyl glucosyl ceramide -> d-galactose + d-glucosyl-n-acylsphingosine  (lysosome)
   Genes: (Galns and Glb1 and Ctsa) or (Glb1 and Ctsa)

16. Glucosylceramidase
   h2o + d-glucosyl-n-acylsphingosine -> d-glucose + n-acylsphingosine  (lysosome)
   Genes: Gba1

17. Sialidase, Cytosol (Neu2)
   h2o + n-acetylneuraminosyl-d-galactosyl-n-acetyl-d-galactosaminyl-(n-acetylneuraminosyl)-d-galactosyl-d-glucosylceramide dianion -> n-acetylneuraminate + ganglioside gm1  (cytosol)
   Genes: Neu2

18. Sialidase, Cytosol (Neu2)
   h2o + ganglioside gm1 -> n-acetylneuraminate + gibberellin a1(1-)  (cytosol)
   Genes: Neu2

19. Sialidase, Cytosol (Neu2)
   h2o + gt1b -> n-acetylneuraminate + gd1b  (cytosol)
   Genes: Neu2

20. Sialidase, Cytosol (Neu2)
   h2o + gd1b -> n-acetylneuraminate + ganglioside gm1  (cytosol)
   Genes: Neu2

21. Sialidase, Cytosol (Neu2)
   h2o + n-acetyl-beta-d-galactosaminyl-(1->4)-[alpha-n-acetylneuraminosyl-(2->3)]-beta-d-galactosyl-beta-d-glucosyl-(1<->1)-ceramide anion -> n-acetylneuraminate + gibberellin a2  (cytosol)
   Genes: Neu2

22. Sialidase, Plasma Membrane (Neu3)
   h2o + gq1b -> n-acetylneuraminate + gt1b  (extracellular space)
   Genes: Neu3

23. Sialidase, Plasma Membrane (Neu3)
   h2o + gt1b -> n-acetylneuraminate + gd1b  (extracellular space)
   Genes: Neu3

24. Sialidase, Plasma Membrane (Neu3)
   h2o + gd1b -> ganglioside gm1 + n-acetylneuraminate  (extracellular space)
   Genes: Neu3

25. Sialidase, Nucleus (Neu3 Or Neu1)
   h2o + n-acetylneuraminosyl-d-galactosyl-n-acetyl-d-galactosaminyl-(n-acetylneuraminosyl)-d-galactosyl-d-glucosylceramide dianion -> n-acetylneuraminate + ganglioside gm1  (nucleus)
   Genes: Neu3 or Neu1

26. sphingoid base-phosphate phosphatase (sphinganine 1-phosphatase), endoplasmic reticulum, EC 3.1.3, 3.1.3.-, 3.1.3.4
   h2o + sphinganine 1 phosphate c18h39no5p -> phosphate + sphinganine c18h40no2  (endoplasmic reticulum)
   Genes: Sgpp1 or Sgpp2

27. sphingoid base-phosphate phosphatase (sphinganine 1-phosphatase), endoplasmic reticulum, EC 3.1.3.4
   h2o + sphingosine 1-phosphate -> phosphate + sphingosine cytosol  (endoplasmic reticulum)
   Genes: Sgpp1 or Sgpp2

28. serine C-palmitoyltransferase, EC 2.3.1.50
   H+ + l-serine + palmitoyl-coa (n-c16:0coa) -> co2 + CoA + 3 dehydrosphinganine c18h38no2  (cytosol)
   Genes: (Sptlc1 and Sptlc2) or (Sptlc1 and Sptlc3)

29. 3-Dehydrosphinganine reductase, EC 1.1.1.102
   H+ + NADPH + 3 dehydrosphinganine c18h38no2 -> NADP+ + sphinganine c18h40no2  (cytosol)
   Genes: Kdsr

30. Sphingosine N-Acyltransferase
   sphinganine c18h40no2 + rtotal2coa c -> H+ + CoA + dihydroceramide  (cytosol)
   Genes: Cers4 or Cers5 or Cers2 or Cers3 or Cers6 or Cers1

31. HMR_0715
   H+ + o2 + NADPH + dihydroceramide -> h2o + NADP+ + phytoceramide-pool  (cytosol)
   Genes: Degs2

32. Phytoceramide Amidohydrolase
   H+ + h2o + phytoceramide-pool -> r total 2 position + phytosphingosine  (cytosol)
   Genes: Acer3 or Asah1 or Acer1 or Acer2 or Asah2

33. Ceramidase
   H+ + h2o + dihydroceramide <-> sphinganine c18h40no2 + r total 2 position  (cytosol)
   Genes: Acer3 or Asah1 or Acer1 or Acer2 or Asah2

34. sphingolipid long chain base kinase (sphinganine), EC 2.7.1.91
   atp c10h12n5o13p3 + sphinganine c18h40no2 -> H+ + adp c10h12n5o10p2 + sphinganine 1 phosphate c18h39no5p  (cytosol)
   Genes: Sphk2 or Sphk1

35. 3-sn-phosphatidate phosphohydrolase Sphingolipid metabolism EC:3.1.3.4
   h2o + sphinganine 1 phosphate c18h39no5p -> phosphate + sphinganine c18h40no2  (cytosol)
   Genes: Sgpp1 or Sgpp2

36. Sphingosine Kinase 1
   atp c10h12n5o13p3 + phytosphingosine -> H+ + adp c10h12n5o10p2 + phytosphingosine-1-phosphate  (cytosol)
   Genes: Sphk1

37. RE2675
   H+ + NADH + o2 + dihydroceramide -> 2 h2o + NAD+ + n-acylsphingosine  (cytosol)
   Genes: Degs1

38. Ceramide kinase
   atp c10h12n5o13p3 + n-acylsphingosine -> H+ + adp c10h12n5o10p2 + ceramide 1-phosphate(2-)  (cytosol)
   Genes: Cerk

39. Sphingosine N-Acyltransferase
   H+ + CoA + n-acylsphingosine -> sphingosine cytosol + rtotal2coa c  (cytosol)
   Genes: Cers4 or Cers5 or Cers2 or Cers3 or Cers6 or Cers1

40. sphingosine kinase 2, EC 2.7.1.91
   atp c10h12n5o13p3 + sphingosine cytosol -> H+ + adp c10h12n5o10p2 + sphingosine 1-phosphate  (cytosol)
   Genes: Sphk2 or Sphk1

41. sphinganine-1-phosphate palmitaldehyde-lyase
   sphingosine 1-phosphate -> ethanolamine phosphate c2h7no4p + hexadecenal  (cytosol)
   Genes: Sgpl1

42. hexadecanal:NADP+ delta2-oxidoreductase
   H+ + NADPH + hexadecenal -> NADP+ + hexadecanal c16h32o  (cytosol)

43. Sphingomyelin synthase (cho)
   phosphatidylcholine + n-acylsphingosine -> Diacylglycerol + sphingomyelin betaine  (cytosol)
   Genes: Sgms1 or Sgms2

44. Sphingomyelin Phosphodiesterase
   h2o + sphingomyelin betaine -> H+ + n-acylsphingosine + choline phosphate c5h13no4p  (cytosol)
   Genes: Smpd3 or Smpd2 or Smpd4 or Smpd1 or Enpp7

45. Ceramide Glucosyltransferase, EC 2.4.1.80
   udpglucose + n-acylsphingosine -> H+ + udp c9h11n2o12p2 + d-glucosyl-n-acylsphingosine  (cytosol)
   Genes: Ugcg

46. Sphingosine-1-phosphate lyase
   h2o + sphingosine 1-phosphate -> H+ + hexadecanoate (n-c16:0) + ethanolamine phosphate c2h7no4p  (endoplasmic reticulum)
   Genes: Sgpl1

47. sphingomyelin phosphodiesterase 3, neutral membrane (neutral sphingomyelinase II)
   h2o + sphingomyelin betaine -> H+ + choline phosphate c5h13no4p + n-acylsphingosine  (lysosome)
   Genes: Smpd1

Subsystem: SPHINGOLIPID METABOLISM